linoleate metabolites biosynthesis in an organism or community that the file does not name
Subsystem of agita_genomic (mishakula-group/Dechloromonas_agitata_GSM), a genome-scale metabolic model of an organism or community that the file does not name. It holds 25 reactions and 1 gene.

reaction | equation | compartment | EC | gene rule | PMID
Phosphatidylcholine 2-acylhydrolase | H2O-c0 + Lecithin-c0 <=> H+-c0 + Carboxylic acid-c0 + 2-Lysolecithin | cytosol | 3.1.1.4 | NZ_KI912532_1_2505450_2504419 | -
Plasmenylethanolamine 2-acylhydrolase | H2O-c0 + Plasmenylethanolamine <=> H+-c0 + Carboxylic acid-c0 + 1-Alkenylglycerophosphoethanolamine | cytosol | 3.1.1.4 | NZ_KI912532_1_2505450_2504419 | -
Plasmanylcholine 2-acylhydrolase | H2O-c0 + 1-Radyl-2-acyl-sn-glycero-3-phosphocholine <=> H+-c0 + Carboxylic acid-c0 + 1-Alkyl-sn-glycero-3-phosphocholine-c0 | cytosol | 3.1.1.4 | NZ_KI912532_1_2505450_2504419 | -
Plasmenylcholine 2-acylhydrolase | H2O-c0 + Plasmenylcholine <=> H+-c0 + Carboxylic acid-c0 + 1-Alkenylglycerophosphocholine | cytosol | 3.1.1.4 | NZ_KI912532_1_2505450_2504419 | -
Plasmenylcholine 2-acylhydrolase | H2O-c0 + Plasmenylcholine <=> H+-c0 + Alkanate + 1-Alkenylglycerophosphocholine | cytosol | 3.1.1.4 | NZ_KI912532_1_2505450_2504419 | -
Phospholipase A2 (phosphatidate, n-C12:0) (periplasm) | H2O-c0 + 1,2-didodecanoyl-sn-glycerol 3-phosphate-c0 => 2 H+-c0 + ddca + 1-dodecanoyl-sn-glycerol 3-phosphate-c0 | cytosol | 3.1.1.4 | NZ_KI912532_1_2505450_2504419 | -
Phospholipase A2 (phosphatidate, n-C14:0) (periplasm) | H2O-c0 + 1,2-ditetradecanoyl-sn-glycerol 3-phosphate-c0 => 2 H+-c0 + Myristic acid + 1-tetradecanoyl-sn-glycerol 3-phosphate-c0 | cytosol | 3.1.1.4 | NZ_KI912532_1_2505450_2504419 | -
Phospholipase A2 (phosphatidate, n-C14:1) (periplasm) | H2O-c0 + 1,2-ditetradec-7-enoyl-sn-glycerol 3-phosphate-c0 => H+-c0 + tetradecenoate + 1-tetradec-7-enoyl-sn-glycerol 3-phosphate-c0 | cytosol | 3.1.1.4 | NZ_KI912532_1_2505450_2504419 | -
Phospholipase A2 (phosphatidate, n-C16:0) (periplasm) | H2O-c0 + 1,2-dihexadecanoyl-sn-glycerol 3-phosphate-c0 => H+-c0 + Palmitate-c0 + 1-hexadecanoyl-sn-glycerol 3-phosphate-c0 | cytosol | 3.1.1.4 | NZ_KI912532_1_2505450_2504419 | -
Phospholipase A2 (phosphatidate, n-C16:1) (periplasm) | H2O-c0 + 1,2-dihexadec-9-enoyl-sn-glycerol 3-phosphate-c0 => H+-c0 + hexadecenoate + 1-hexadec-9-enoyl-sn-glycerol 3-phosphate-c0 | cytosol | 3.1.1.4 | NZ_KI912532_1_2505450_2504419 | -
Phospholipase A2 (phosphatidate, n-C18:0) (periplasm) | H2O-c0 + 1,2-dioctadecanoyl-sn-glycerol 3-phosphate-c0 => 2 H+-c0 + ocdca-c0 + 1-octadecanoyl-sn-glycerol 3-phosphate-c0 | cytosol | 3.1.1.4 | NZ_KI912532_1_2505450_2504419 | -
Phospholipase A2 (phosphatidate, n-C18:1) (periplasm) | H2O-c0 + 1,2-dioctadec-11-enoyl-sn-glycerol 3-phosphate-c0 => H+-c0 + octadecenoate + 1-octadec-11-enoyl-sn-glycerol 3-phosphate-c0 | cytosol | 3.1.1.4 | NZ_KI912532_1_2505450_2504419 | -
Phospholipase A2 (phosphatidylethanolamine, n-C12:0) (periplasm) | H2O-c0 + phosphatidylethanolamine didodecanoyl => H+-c0 + ddca + 1-Acyl-sn-glycero-3-phosphoethanolamine dodecanoyl | cytosol | 3.1.1.4 | NZ_KI912532_1_2505450_2504419 | -
Phospholipase A2 (phosphatidylethanolamine, n-C14:0) (periplasm) | H2O-c0 + phosphatidylethanolamine ditetradecanoyl => H+-c0 + Myristic acid + 1-Acyl-sn-glycero-3-phosphoethanolamine tetradecanoyl | cytosol | 3.1.1.4 | NZ_KI912532_1_2505450_2504419 | -
Phospholipase A2 (phosphatidylethanolamine, n-C14:1) (periplasm) | H2O-c0 + phosphatidylethanolamine ditetradec-7-enoyl => H+-c0 + tetradecenoate + 1-Acyl-sn-glycero-3-phosphoethanolamine tetradec-7-enoyl | cytosol | 3.1.1.4 | NZ_KI912532_1_2505450_2504419 | -
Phospholipase A2 (phosphatidylethanolamine, n-C16:0) (periplasm) | H2O-c0 + phosphatidylethanolamine dihexadecanoyl-c0 => H+-c0 + Palmitate-c0 + 1-Acyl-sn-glycero-3-phosphoethanolamine hexadecanoyl | cytosol | 3.1.1.4 | NZ_KI912532_1_2505450_2504419 | -
Phospholipase A2 (phosphatidylethanolamine, n-C16:1) (periplasm) | H2O-c0 + phosphatidylethanolamine dihexadec-9enoyl => H+-c0 + hexadecenoate + 1-Acyl-sn-glycero-3-phosphoethanolamine hexadec-9-enoyl | cytosol | 3.1.1.4 | NZ_KI912532_1_2505450_2504419 | -
Phospholipase A2 (phosphatidylethanolamine, n-C18:1) (periplasm) | H2O-c0 + phosphatidylethanolamine dioctadec-11-enoyl => H+-c0 + octadecenoate + L-2-Lysophosphatidylethanolamine | cytosol | 3.1.1.4 | NZ_KI912532_1_2505450_2504419 | -
Phospholipase A2 (phosphatidylglycerol, n-C12:0) (periplasm) | H2O-c0 + Phosphatidylglycerol didodecanoyl => H+-c0 + ddca + 1-Acyl-sn-glycero-3-phosphoglycerol dodecanoyl | cytosol | 3.1.1.4 | NZ_KI912532_1_2505450_2504419 | -
Phospholipase A2 (phosphatidylglycerol, n-C14:0) (periplasm) | H2O-c0 + Phosphatidylglycerol ditetradecanoyl => H+-c0 + Myristic acid + 1-Acyl-sn-glycero-3-phosphoglycerol tetradecanoyl | cytosol | 3.1.1.4 | NZ_KI912532_1_2505450_2504419 | -
Phospholipase A2 (phosphatidylglycerol, n-C14:1) (periplasm) | H2O-c0 + Phosphatidylglycerol ditetradec-7-enoyl => H+-c0 + tetradecenoate + 1-Acyl-sn-glycero-3-phosphoglycerol tetradec-7-enoyl | cytosol | 3.1.1.4 | NZ_KI912532_1_2505450_2504419 | -
Phospholipase A2 (phosphatidylglycerol, n-C16:0) (periplasm) | H2O-c0 + Phosphatidylglycerol dihexadecanoyl-c0 => H+-c0 + Palmitate-c0 + 1-Acyl-sn-glycero-3-phosphoglycerol hexadecanoyl | cytosol | 3.1.1.4 | NZ_KI912532_1_2505450_2504419 | -
Phospholipase A2 (phosphatidylglycerol, n-C16:1) (periplasm) | H2O-c0 + Phosphatidylglycerol dihexadec-9-enoyl-c0 => H+-c0 + hexadecenoate + 1-Acyl-sn-glycero-3-phosphoglycerol hexadec-9-enoyl | cytosol | 3.1.1.4 | NZ_KI912532_1_2505450_2504419 | -
Phospholipase A2 (phosphatidylglycerol, n-C18:0) (periplasm) | H2O-c0 + Phosphatidylglycerol dioctadecanoyl-c0 => H+-c0 + ocdca-c0 + 1-Acyl-sn-glycero-3-phosphoglycerol octadecanoyl | cytosol | 3.1.1.4 | NZ_KI912532_1_2505450_2504419 | -
Phospholipase A2 (phosphatidylglycerol, n-C18:1) (periplasm) | H2O-c0 + Phosphatidylglycerol dioctadec-11-enoyl => H+-c0 + octadecenoate + 1-Acyl-sn-glycero-3-phosphoglycerol octadec-11-enoyl | cytosol | 3.1.1.4 | NZ_KI912532_1_2505450_2504419 | -